One subsystem of 1946326.0 (lanl/friendlyNets), a genome-scale metabolic model of Chthonomonas sp. UBA2017: 8 reactions and 7 genes.
The model file names no subsystems; reactions are grouped by the subsystem or pathway that their identifiers have in BiGG, VMH, KEGG or MetaCyc, so a group may be only a fragment of its pathway.

1. 2-Deoxy-D-ribose 1-phosphate 1,5-phosphomutase, EC 5.4.2.7
   deoxyribose-1-phosphate <=> deoxyribose-5-phosphate  (cytosol)
   Genes: MBL8049080.1

2. 2-deoxy-D-ribose-5-phosphate acetaldehyde-lyase (D-glyceraldehyde-3-phosphate-forming), EC 4.1.2.4
   deoxyribose-5-phosphate <=> Acetaldehyde + Glyceraldehyde3-phosphate  (cytosol)
   Genes: MBL8047891.1

3. sedoheptulose-7-phosphate:D-glyceraldehyde-3-phosphate glyceronetransferase, EC 2.2.1.2
   Sedoheptulose7-phosphate + Glyceraldehyde3-phosphate <=> D-fructose-6-phosphate + D-Erythrose4-phosphate  (cytosol)
   Genes: MBL8047946.1

4. Sedoheptulose-7-phosphate:D-glyceraldehyde-3-phosphate glycolaldehyde transferase, EC 2.2.1.1
   Glyceraldehyde3-phosphate + Sedoheptulose7-phosphate <=> ribose-5-phosphate + D-Xylulose5-phosphate  (cytosol)
   Genes: MBL8047744.1

5. D-ribose-5-phosphate aldose-ketose-isomerase, EC 5.3.1.6
   ribose-5-phosphate <=> D-Ribulose5-phosphate  (cytosol)
   Genes: MBL8049436.1

6. D-Ribulose-5-phosphate 3-epimerase, EC 5.1.3.1
   D-Ribulose5-phosphate <=> D-Xylulose5-phosphate  (cytosol)
   Genes: MBL8048744.1

7. ATP:D-ribose-5-phosphate diphosphotransferase, EC 2.7.6.1
   ATP + ribose-5-phosphate <=> AMP + H+ + PRPP  (cytosol)
   Genes: MBL8048410.1

8. D-Ribose 1,5-phosphomutase, EC 5.4.2.2, 5.4.2.7
   Ribose 1-phosphate <=> ribose-5-phosphate  (cytosol)
   Genes: MBL8049080.1

Genes: MBL8049436.1, MBL8048744.1, MBL8047946.1, MBL8049080.1, MBL8047891.1, MBL8048410.1, MBL8047744.1

Subsystem: Pentose phosphate pathway